One subsystem of AGORA2 Lysinibacillus fusiformis ZB2, a genome-scale metabolic model of Lysinibacillus fusiformis ZB2, version 2.01: 5 reactions and 11 genes.
Reactions are grouped by the subsystem they have in other AGORA2 strains.

1. D-Fructose 1-Phosphate D-Glyceraldehyde-3-Phosphate-Lyase, EC 4.1.2.13
   D-Fructose 1-phosphate <=> Dihydroxyacetone phosphate + D-Glyceraldehyde  (cytoplasm)
   Genes: g.25748.CDS.2626 or g.25748.CDS.1589

2. Triokinase, EC 2.7.1.28
   ATP + D-Glyceraldehyde => ADP + Glyceraldehyde 3-phosphate + H+  (cytoplasm)
   Genes: g.25748.CDS.3501

3. Hexokinase (D-Fructose:ATP), EC 2.7.1.1, 2.7.1.4
   ATP + D-Fructose => ADP + D-Fructose 6-phosphate + H+  (cytoplasm)
   Genes: g.25748.CDS.4438 or g.25748.CDS.2265

4. Mannose-6-Phosphate Isomerase, EC 5.3.1.8
   D-Mannose 6-phosphate <=> D-Fructose 6-phosphate  (cytoplasm)
   Genes: g.25748.CDS.1718 or g.25748.CDS.875 or g.25748.CDS.2442 or g.25748.CDS.3053

5. UTP:D-Fructose-6-Phosphate 1-Phosphotransferase
   D-Fructose 6-phosphate + UTP => D-Fructose 1,6-bisphosphate + H+ + UDP  (cytoplasm)
   Genes: g.25748.CDS.4206 or g.25748.CDS.4267

Genes: g.25748.CDS.2626, g.25748.CDS.1589, g.25748.CDS.4438, g.25748.CDS.2265, g.25748.CDS.1718, g.25748.CDS.875, g.25748.CDS.2442, g.25748.CDS.3053, g.25748.CDS.3501, g.25748.CDS.4206, g.25748.CDS.4267

Subsystem: Fructose and mannose metabolism